One subsystem of GCA_000742135.1 (dienerlab/2026_strain_course), a genome-scale metabolic model of an organism or community that the file does not name: 3 reactions and 8 genes.

1. Malonyl-CoA:[acyl-carrier-protein] S-malonyltransferase, EC 2.3.1.39
   Malonyl-CoA + ACP => CoA + Malonyl-acyl-carrierprotein-  (cytosol)
   Genes: KN046818_1_1559 or KN046818_1_1598 or KN046818_1_2155 or KN046818_1_2691

2. malonyl-[acyl-carrier-protein] carboxy-lyase, EC 2.3.1.-, 2.3.1.41, 4.1.1.-
   H+ + Malonyl-acyl-carrierprotein- => CO2 + Acetyl-ACP  (cytosol)
   Genes: KN046818_1_2010 or KN046818_1_2011

3. dTDP-4-amino-4,6-dideoxy-D-glucose acetyltransferase, EC 2.3.1.39
   Acetyl-CoA + dTDP-4-amino-4,6-dideoxy-D-galactose => H+ + CoA + dTDP-4-acetamido-4,6-dideoxy-D-galactose  (cytosol)
   Genes: KN046818_1_1559 or KN046818_1_3470 or KN046818_1_4775

Genes: KN046818_1_1559, KN046818_1_1598, KN046818_1_2155, KN046818_1_2691, KN046818_1_2010, KN046818_1_2011, KN046818_1_3470, KN046818_1_4775

Subsystem: mupirocin biosynthesis